One subsystem of AGORA2 Clostridium perfringens str 13, a genome-scale metabolic model of Clostridium perfringens str 13, version 2.01: 16 reactions and 30 genes.

1. N-Acetylneuraminate lyase, EC 4.1.3.3
   N-acetylneuraminate -> N-acetyl-D-mannosamine + Pyruvate  (cytosol)
   Genes: (CPE_RS01270 or I6G60_RS00630 [WP_003457546.1]) or (I6G60_RS00630 [WP_003457546.1] or CPE_RS01270)

2. N-Acetyl-D-Mannosamine Kinase, EC 2.7.1.60
   N-acetyl-D-mannosamine + ATP -> N-acetyl-D-mannosamine 6-phosphate(2-) + ADP + H+  (cytosol)
   Genes: CPE_RS01285 or CPE_RS10650 or I6G60_RS09795 [WP_003449332.1]

3. N-acetylmannosamine 6-phosphate epimerase, EC 5.1.3.9
   N-acetyl-D-mannosamine 6-phosphate(2-) <-> N-acetyl-D-glucosamine 6-phosphate(2-)  (cytosol)
   Genes: I6G60_RS00635 [WP_003452659.1] or CPE_RS01265

4. Phosphoacetylglucosamine Mutase, EC 5.4.2.3
   N-acetyl-D-glucosamine 6-phosphate(2-) <-> N-Acetyl-D-glucosamine 1-phosphate  (cytosol)
   Genes: WP_011009780.1 or CPE_RS02345

5. UDP-N-Acetylglucosamine Diphosphorylase, EC 2.7.7.23
   N-Acetyl-D-glucosamine 1-phosphate + H+ + UTP -> Diphosphate + UDP-N-acetyl-alpha-D-glucosamine(2-)  (cytosol)
   Genes: 195102.6.2558_5_4.peg

6. UDP-N-acetylglucosamine 2-epimerase, EC 5.1.3.14
   UDP-N-acetyl-alpha-D-glucosamine(2-) <-> UDP-N-acetyl-D-mannosamine  (cytosol)
   Genes: CPE_RS11280 or wecB [WP_003452343.1]

7. beta-1,4-N-acetylmannosaminyltransferase, EC 2.4.1.187
   UDP-N-acetyl-D-mannosamine + Undecaprenyl diphospho N-acetyl-glucosamine <-> N-Acetyl-beta-D-mannosaminyl-1,4-N-acetyl-D- glucosaminyldiphosphoundecaprenol + H+ + UDP  (cytosol)
   Genes: CPE_RS09600 or CPE_RS02870

8. UDP-N-acetyl-D-glucosamine 2-epimerase (Hydrolysis), EC 3.2.1.183, 5.1.3.14, 5.1.3.7
   H2O + UDP-N-acetyl-alpha-D-glucosamine(2-) <-> N-acetyl-D-mannosamine + H+ + UDP  (cytosol)
   Genes: wecB [WP_003452343.1] or CPE_RS11280

9. UDP-N-Acetylglucosamine 4-Epimerase, EC 5.1.3.7
   UDP-N-acetyl-alpha-D-glucosamine(2-) <-> UDP-N-acetyl-D-galactosamine(2-)  (cytosol)
   Genes: CPE_RS01835 or CPE_RS02930 or WP_011009866.1

10. UDP-N-acetylglucosamine 1-carboxyvinyltransferase (EC 2.5.1.7)
   Phosphoenolpyruvate + UDP-N-acetyl-alpha-D-glucosamine(2-) <-> phosphate + UDP-N-acetyl-3-O-(1-carboxyvinyl)-D-glucosamine  (cytosol)
   Genes: CPE_RS11220 or I6G60_RS01955 [WP_003456772.1] or CPE_RS13575 or WP_003470895.1

11. N-Acetylglucosamine-6-Phosphate Deacetylase, EC 3.5.1.25
   N-acetyl-D-glucosamine 6-phosphate(2-) + H2O -> Acetate + D-Glucosamine 6-phosphate  (cytosol)
   Genes: WP_011010806.1 or CPE_RS11145

12. Glucosamine-6-Phosphate Deaminase, EC 3.5.99.6
   D-Glucosamine 6-phosphate + H2O -> D-Fructose 6-phosphate + Ammonium  (cytosol)
   Genes: WP_003482387.1 or CPE_RS12640

13. Glutamine-Fructose-6-Phosphate Transaminase, EC 2.6.1.16
   D-Fructose 6-phosphate + L-glutamine -> D-Glucosamine 6-phosphate + L-glutamate  (cytosol)
   Genes: 195102.6.2398.peg

14. Hexosaminidase, EC 3.2.1.52
   N,N-diacetylchitobiose + H2O <-> 2 N-acetyl-D-glucosamine  (cytosol)
   Genes: WP_011009711.1 or CPE_RS01120 or CPE_RS01700

15. UDPglucosamine 4-epimerase
   UDP-glucosamine <-> UDP-galactosamine  (cytosol)
   Genes: CPE_RS01835 or CPE_RS02930 or WP_011009866.1

16. Hexokinase (D-Glucosamine:ATP), EC 2.7.1.1, 2.7.1.8
   ATP + D-Glucosamine -> ADP + D-Glucosamine 6-phosphate + H+  (cytosol)
   Genes: CPE_RS07680

Subsystem: Aminosugar metabolism